One subsystem of SRR9220767.asm1 (Gibbons-Lab/2021_microbiome_course_data), a genome-scale metabolic model of an organism or community that the file does not name: 8 reactions and 10 genes.
The model file names no subsystems; reactions are grouped by the subsystem or pathway that their identifiers have in BiGG, VMH, KEGG or MetaCyc, so a group may be only a fragment of its pathway.

1. 6PHBG_2
   Cellobiose 6 phosphate C12H21O14P + H2O -> D-Glucose 6-phosphate + D-Glucose + 2 H+  (cytosol)
   Genes: k141_36_208 or k141_36_209

2. Maltose 6  phosphate glucosidase, EC 3.2.1.122
   H2O + Maltose 6'-phosphate <-> D-Glucose 6-phosphate + D-Glucose  (cytosol)
   Genes: k141_36_208 or k141_36_209
   Rhea 20421, 20422; KEGG R00838, R06115; MetaNetX MNXR101336

3. Beta-glucosidase, EC 3.2.1.21, 3.2.1.74
   Cellobiose + H2O <-> 2 D-Glucose  (cytosol)
   Genes: k141_22_40 or k141_25_196
   KEGG R00306, R06104; MetaNetX MNXR96241

4. FFSD_2
   H2O + Sucrose 6-phosphate -> Beta-D-fructose + D-Glucose 6-phosphate  (cytosol)
   Genes: k141_33_87

5. Alpha glucosidase, EC 3.2.1.20
   H2O + Maltose -> 2 D-Glucose  (cytosol)
   Genes: k141_15_136 or k141_34_68
   KEGG R00028; MetaNetX MNXR101350

6. Maltose phosphorylase, EC 2.4.1.8
   Maltose + Phosphate -> Beta D Glucose 1 phosphate + D-Glucose  (cytosol)
   Genes: k141_48_101
   Rhea 21116, 21117; KEGG R01555, R06040; MetaNetX MNXR101717

7. PGMT_2
   Beta D Glucose 1 phosphate -> D-Glucose 6-phosphate  (cytosol)
   Genes: k141_48_100

8. MNXR86162
   Maltose + Phosphate -> H2O + Maltose 6'-phosphate  (cytosol)
   Genes: k141_34_103

Genes: k141_36_208, k141_36_209, k141_22_40, k141_25_196, k141_33_87, k141_15_136, k141_34_68, k141_48_101, k141_34_103, k141_48_100

Subsystem: Starch and sucrose metabolism